Metabolic pathways - Burkholderia mallei FMH 23344 (part 6 of 10)
KEGG pathway bmaf01100
Organism: Burkholderia mallei FMH 23344 (Prokaryotes > Bacteria > Betaproteobacteria > Burkholderia)
Derived from the reference map by orthology, which does not show that the pathway is active here.

## Pyridoxal phosphate biosynthesis, erythrose-4P => pyridoxal-P (module M00124, partly present)
5. 2-Amino-3-oxo-4-phosphonooxybutyrate <=> 3-Amino-2-oxopropyl phosphate. 2-Amino-3-oxo-4-phosphonooxybutyrate <=> 3-Amino-2-oxopropyl phosphate + CO2 (R07406, EC 1.1.1.262). Catalysed by 4-hydroxythreonine-4-phosphate dehydrogenase: pdxA.
6. 3-Amino-2-oxopropyl phosphate <=> Pyridoxine phosphate. 3-Amino-2-oxopropyl phosphate + 1-Deoxy-D-xylulose 5-phosphate <=> Pyridoxine phosphate + Orthophosphate + 2 H2O (R05838, EC 2.6.99.2). Catalysed by pyridoxine 5-phosphate synthase: pdxJ (DM51_335).
7. Pyridoxine phosphate <=> Pyridoxal phosphate. Pyridoxine phosphate + Oxygen <=> Hydrogen peroxide + Pyridoxal phosphate (R00278, EC 1.4.3.5). Catalysed by pyridoxamine 5'-phosphate oxidase: pdxH (DM51_153).

## Denitrification, nitrate => nitrogen (module M00529, partly present)
1. Nitrate <=> Nitrite. Reaction R00798 (DM51_1419, narH, DM51_2728, narI), as in step 1 of module M00531.
2. Nitrite <=> Nitric oxide. Nitric oxide + H2O + Ferricytochrome c <=> Nitrite + Ferrocytochrome c + H+ (R00783, EC 1.7.2.1). Catalysed by nitrite reductase (NO-forming): nirK (DM51_4456), DM51_4494. Alternatively: Nitric oxide + H2O + Oxidized azurin <=> Nitrite + Reduced azurin + H+ (R00785, EC 1.7.2.1). Catalysed by nitrite reductase (NO-forming): nirK, DM51_4494.
3. Nitric oxide <=> Nitrous oxide. 2 Nitric oxide + 2 Ferrocytochrome c + 2 H+ <=> Nitrous oxide + 2 Ferricytochrome c + H2O (R00294, EC 1.7.2.5). Catalysed by nitric oxide reductase subunit B: DM51_416, DM51_4495.
4. Nitrous oxide <=> Nitrogen. Nitrogen + 2 Ferricytochrome c + H2O <=> Nitrous oxide + 2 Ferrocytochrome c + 2 H+ (R02804, EC 1.7.2.4). Catalysed by nitrous-oxide reductase: nosZ (DM51_748).

## Glucuronate degradation, glucuronate => pyruvate + glyceraldehyde-3P (module M00061, partly present)
1. D-Glucuronate <=> D-Fructuronate. Reaction R01482. No gene is listed for this step.
2. D-Fructuronate <=> D-Mannonate. D-Mannonate + NAD+ <=> D-Fructuronate + NADH + H+ (R02454, EC 1.1.1.57). Catalysed by fructuronate reductase: DM51_4468.
3. D-Mannonate <=> 2-Dehydro-3-deoxy-D-gluconate. D-Mannonate <=> 2-Dehydro-3-deoxy-D-gluconate + H2O (R05606, EC 4.2.1.8). Catalysed by mannonate dehydratase: DM51_4466.
4. 2-Dehydro-3-deoxy-D-gluconate <=> 2-Dehydro-3-deoxy-6-phospho-D-gluconate. ATP + 2-Dehydro-3-deoxy-D-gluconate <=> ADP + 2-Dehydro-3-deoxy-6-phospho-D-gluconate (R01541, EC 2.7.1.45). Catalysed by 2-dehydro-3-deoxygluconokinase: DM51_1037, DM51_715.
5. 2-Dehydro-3-deoxy-6-phospho-D-gluconate <=> Pyruvate + D-Glyceraldehyde 3-phosphate. Reaction R05605 (eda), as in step 4 of module M00008.

## Purine degradation, xanthine => urea (module M00546, partly present)
1. Xanthine <=> Urate. Reaction R02103 (xdhA, xdhB), as in step 7 of module M00958.
2. Urate <=> 5-Hydroxyisourate. Reaction R02106 or R09514. No gene is listed for this step.
3. 5-Hydroxyisourate <=> 5-Hydroxy-2-oxo-4-ureido-2,5-dihydro-1H-imidazole-5-carboxylate. Reaction R06601. No gene is listed for this step.
4. 5-Hydroxy-2-oxo-4-ureido-2,5-dihydro-1H-imidazole-5-carboxylate <=> (S)-Allantoin. 5-Hydroxy-2-oxo-4-ureido-2,5-dihydro-1H-imidazole-5-carboxylate <=> (S)-Allantoin + CO2 (R06604, EC 4.1.1.97). Catalysed by 2-oxo-4-hydroxy-4-carboxy-5-ureidoimidazoline decarboxylase: uraD (DM51_1211).
5. (S)-Allantoin <=> Allantoate. (S)-Allantoin + H2O <=> Allantoate (R02425, EC 3.5.2.5). Catalysed by allantoinase: DM51_1212.
6. Allantoate <=> Urea. Allantoate + H2O <=> (S)-Ureidoglycolate + Urea (R02422, EC 3.5.3.4). Catalysed by allantoicase: alc (DM51_1210), alc (DM51_2097).

## Trehalose biosynthesis, D-glucose-1P => trehalose (module M00565, partly present)
1. D-Glucose 1-phosphate <=> ADP-glucose. Reaction R00948. No gene is listed for this step.
2. ADP-glucose <=> Amylose. Reaction R02421. No gene is listed for this step.
3. Amylose <=> Starch (R02110, EC 2.4.1.18). Catalysed by 1,4-alpha-glucan branching enzyme: glgB (DM51_589).
4. Starch <=> Maltodextrin. Starch + n H2O <=> (n+1) Maltodextrin (R11261, EC 3.2.1.68). Catalysed by isoamylase: glgX (DM51_588).
5. Maltodextrin <=> 1-alpha-D-[(1->4)-alpha-D-Glucosyl](n-1)-alpha-D-glucopyranoside (R01824, EC 5.4.99.15). Catalysed by (1->4)-alpha-D-glucan 1-alpha-D-glucosylmutase: treY (DM51_585).
6. 1-alpha-D-[(1->4)-alpha-D-Glucosyl](n-1)-alpha-D-glucopyranoside <=> alpha,alpha-Trehalose. 1-alpha-D-[(1->4)-alpha-D-Glucosyl](n-1)-alpha-D-glucopyranoside + H2O <=> alpha,alpha-Trehalose + Maltodextrin (R11256, EC 3.2.1.141). Catalysed by maltooligosyltrehalose trehalohydrolase: treZ (DM51_587).

## GABA (gamma-Aminobutyrate) shunt (module M00027, partly present)
1. L-Glutamate <=> 4-Aminobutanoate. Reaction R00261. No gene is listed for this step.
2. 4-Aminobutanoate <=> Succinate semialdehyde. 4-Aminobutanoate + 2-Oxoglutarate <=> Succinate semialdehyde + L-Glutamate (R01648, EC 2.6.1.19). Catalysed by 4-aminobutyrate aminotransferase: gabT (DM51_3191).
3. Succinate semialdehyde <=> Succinate. Succinate semialdehyde + NAD+ + H2O <=> Succinate + NADH + H+ (R00713, EC 1.2.1.16). Catalysed by succinate-semialdehyde dehydrogenase / glutarate-semialdehyde dehydrogenase: gabD (DM51_3192). Alternatively: Succinate semialdehyde + NADP+ + H2O <=> Succinate + NADPH + H+ (R00714, EC 1.2.1.16, 1.2.1.79). Catalysed by succinate-semialdehyde dehydrogenase / glutarate-semialdehyde dehydrogenase: gabD.

## C1-unit interconversion, prokaryotes (module M00140, partly present)
1. Tetrahydrofolate <=> 5,10-Methylenetetrahydrofolate. Reaction R00945 (DM51_1733, glyA2), as in step 4 of module M00975.
2. 5,10-Methylenetetrahydrofolate <=> 5,10-Methenyltetrahydrofolate. 5,10-Methylenetetrahydrofolate + NADP+ <=> 5,10-Methenyltetrahydrofolate + NADPH (R01220, EC 1.5.1.5). Catalysed by methylenetetrahydrofolate dehydrogenase (NADP+) / methenyltetrahydrofolate cyclohydrolase: DM51_1413.
3. 5,10-Methenyltetrahydrofolate <=> 10-Formyltetrahydrofolate. 5,10-Methenyltetrahydrofolate + H2O <=> 10-Formyltetrahydrofolate + H+ (R01655, EC 3.5.4.9). Catalysed by methylenetetrahydrofolate dehydrogenase (NADP+) / methenyltetrahydrofolate cyclohydrolase: DM51_1413.
4. 10-Formyltetrahydrofolate <=> Tetrahydrofolate. Reaction R00943. No gene is listed for this step.

## Isoleucine biosynthesis, pyruvate => 2-oxobutanoate (module M00535, partly present)
1. Pyruvate <=> (R)-2-Methylmalate. Reaction R07399. No gene is listed for this step.
2. (R)-2-Methylmalate <=> 2-Methylmaleate. (R)-2-Methylmalate <=> 2-Methylmaleate + H2O (R03896, EC 4.2.1.35). Catalysed by 3-isopropylmalate/(R)-2-methylmalate dehydratase large subunit: leuC; 3-isopropylmalate/(R)-2-methylmalate dehydratase small subunit: leuD.
3. 2-Methylmaleate <=> D-erythro-3-Methylmalate. 2-Methylmaleate + H2O <=> D-erythro-3-Methylmalate (R03898, EC 4.2.1.35). Catalysed by 3-isopropylmalate/(R)-2-methylmalate dehydratase large subunit: leuC; 3-isopropylmalate/(R)-2-methylmalate dehydratase small subunit: leuD.
4. D-erythro-3-Methylmalate <=> 2-Oxobutanoate. 2-Oxobutanoate + CO2 + NADH + H+ <=> D-erythro-3-Methylmalate + NAD+ (R00994, EC 1.1.1.85). Catalysed by 3-isopropylmalate dehydrogenase: leuB.

## Und-P-alpha-L-Ara4N biosynthesis, UDP-Glc => UDP-L-Ara4FN => Und-P-alpha-L-Ara4N (module M00761, partly present)
1. UDP-glucose <=> UDP-glucuronate. UDP-glucose + H2O + 2 NAD+ <=> UDP-glucuronate + 2 NADH + 2 H+ (R00286, EC 1.1.1.22). Catalysed by UDPglucose 6-dehydrogenase: DM51_218.
2. UDP-glucuronate <=> UDP-L-Ara4O. Reaction R07658. No gene is listed for this step.
3. UDP-L-Ara4O <=> UDP-L-Ara4N. Reaction R07659. No gene is listed for this step.
4. UDP-L-Ara4N <=> UDP-L-Ara4FN. Reaction R07660. No gene is listed for this step.
5. UDP-L-Ara4FN <=> Undecaprenyl phosphate alpha-L-Ara4FN. UDP-L-Ara4FN + di-trans,poly-cis-Undecaprenyl phosphate <=> Undecaprenyl phosphate alpha-L-Ara4FN + UDP (R07661, EC 2.4.2.53). Catalysed by undecaprenyl-phosphate 4-deoxy-4-formamido-L-arabinose transferase: DM51_1104.
6. Undecaprenyl phosphate alpha-L-Ara4FN <=> Undecaprenyl phosphate alpha-L-Ara4N. Undecaprenyl phosphate alpha-L-Ara4FN + H2O <=> Undecaprenyl phosphate alpha-L-Ara4N + Formate (R07662, EC 3.5.1.-). Catalysed by undecaprenyl phosphate-alpha-L-ara4FN deformylase: DM51_1107.

## Ketone body biosynthesis, acetyl-CoA => acetoacetate/3-hydroxybutyrate/acetone (module M00088, partly present)
1. Acetyl-CoA <=> Acetoacetyl-CoA. Reaction R00238 (DM51_1036, DM51_1041, DM51_1147, DM51_3077, DM51_5), as in step 28 of module M00087.
2. Acetoacetyl-CoA + Acetyl-CoA <=> (S)-3-Hydroxy-3-methylglutaryl-CoA. Reaction R01978. No gene is listed for this step.
3. (S)-3-Hydroxy-3-methylglutaryl-CoA <=> Acetoacetate + Acetyl-CoA. Reaction R01360. No gene is listed for this step.
4. Acetoacetate <=> (R)-3-Hydroxybutanoate. (R)-3-Hydroxybutanoate + NAD+ <=> Acetoacetate + NADH + H+ (R01361, EC 1.1.1.30). Catalysed by 3-hydroxybutyrate dehydrogenase: DM51_3795, DM51_4569.
5. From the product of step 3: Acetoacetate <=> Acetone. Acetoacetate <=> Acetone + CO2 (R01366, EC 4.1.1.4). Catalysed by acetoacetate decarboxylase: DM51_3796.

## Thiamine salvage pathway, HMP/HET => TMP (module M00899, partly present)
1. 5-(2-Hydroxyethyl)-4-methylthiazole <=> 4-Methyl-5-(2-phosphooxyethyl)thiazole. Reaction R04448. No gene is listed for this step.
2. New starting compound: 4-Amino-5-hydroxymethyl-2-methylpyrimidine <=> 4-Amino-2-methyl-5-(phosphooxymethyl)pyrimidine. ATP + 4-Amino-5-hydroxymethyl-2-methylpyrimidine <=> ADP + 4-Amino-2-methyl-5-(phosphooxymethyl)pyrimidine (R03471, EC 2.7.1.49). Catalysed by hydroxymethylpyrimidine/phosphomethylpyrimidine kinase: thiD, DM51_1670.
3. 4-Amino-2-methyl-5-(phosphooxymethyl)pyrimidine <=> 4-Amino-5-hydroxymethyl-2-methylpyrimidine diphosphate. Reaction R04509 (thiD, DM51_1670), as in step 7 of module M00895.
4. 4-Amino-5-hydroxymethyl-2-methylpyrimidine diphosphate + 4-Methyl-5-(2-phosphooxyethyl)thiazole <=> Thiamin monophosphate. 4-Amino-5-hydroxymethyl-2-methylpyrimidine diphosphate + 4-Methyl-5-(2-phosphooxyethyl)thiazole <=> Diphosphate + Thiamin monophosphate (R03223, EC 2.5.1.3). Catalysed by thiamine-phosphate pyrophosphorylase: thiE, DM51_4024.

## C10-C20 isoprenoid biosynthesis, bacteria (module M00364, partly present)
1. Dimethylallyl diphosphate + Isopentenyl diphosphate <=> Geranyl diphosphate. Dimethylallyl diphosphate + Isopentenyl diphosphate <=> Diphosphate + Geranyl diphosphate (R01658, EC 2.5.1.1). Catalysed by farnesyl diphosphate synthase: DM51_4061.
2. Geranyl diphosphate + Isopentenyl diphosphate <=> trans,trans-Farnesyl diphosphate. Geranyl diphosphate + Isopentenyl diphosphate <=> Diphosphate + trans,trans-Farnesyl diphosphate (R02003, EC 2.5.1.10). Catalysed by farnesyl diphosphate synthase: DM51_4061.
3. trans,trans-Farnesyl diphosphate + Isopentenyl diphosphate <=> Geranylgeranyl diphosphate. Reaction R02061. No gene is listed for this step.

## Methionine degradation (module M00035, partly present)
1. L-Methionine <=> S-Adenosyl-L-methionine. Orthophosphate + Diphosphate + S-Adenosyl-L-methionine <=> ATP + L-Methionine + H2O (R00177, EC 2.5.1.6). Catalysed by S-adenosylmethionine synthetase: metK (DM51_2857).
2. S-Adenosyl-L-methionine <=> S-Adenosyl-L-homocysteine. Reaction R04858. No gene is listed for this step.
3. S-Adenosyl-L-homocysteine <=> L-Homocysteine. S-Adenosyl-L-homocysteine + H2O <=> Adenosine + L-Homocysteine (R00192, EC 3.13.2.1). Catalysed by adenosylhomocysteinase: ahcY (DM51_2459).
4. L-Serine + L-Homocysteine <=> L-Cystathionine. Reaction R01290. No gene is listed for this step.

## Polyamine biosynthesis, arginine => agmatine => putrescine => spermidine (module M00133, partly present)
1. L-Arginine <=> Agmatine. L-Arginine <=> Agmatine + CO2 (R00566, EC 4.1.1.19). Catalysed by arginine decarboxylase: DM51_485.
2. Agmatine <=> Putrescine. Reaction R01157. No gene is listed for this step.
3. New starting compound: S-Adenosyl-L-methionine <=> S-Adenosylmethioninamine. Reaction R00178. No gene is listed for this step.
4. S-Adenosylmethioninamine + Putrescine <=> Spermidine. S-Adenosylmethioninamine + Putrescine <=> 5'-Methylthioadenosine + Spermidine (R01920, EC 2.5.1.16). Catalysed by spermidine synthase: DM51_2106.

## Galactose degradation, Leloir pathway, galactose => alpha-D-glucose-1P (module M00632, partly present)
1. D-Galactose <=> alpha-D-Galactose (R10619, EC 5.1.3.3). Catalysed by aldose 1-epimerase: DM51_2116.
2. alpha-D-Galactose <=> alpha-D-Galactose 1-phosphate. Reaction R01092. No gene is listed for this step.
3. alpha-D-Galactose 1-phosphate + UDP-glucose <=> UDP-alpha-D-galactose + D-Glucose 1-phosphate. Reaction R00955. No gene is listed for this step.
4. UDP-alpha-D-galactose <=> UDP-glucose. UDP-glucose <=> UDP-alpha-D-galactose (R00291, EC 5.1.3.2). Catalysed by UDP-glucose 4-epimerase: galE (DM51_1845).

## Dimethylsulfoniopropionate (DMSP) degradation, demethylation pathway, DMSP => methanethiol (module M00990, partly present)
1. S,S-Dimethyl-beta-propiothetin <=> 3-(Methylthio)propanoate. Reaction R10333. No gene is listed for this step.
2. 3-(Methylthio)propanoate <=> 3-(Methylthio)propanoyl-CoA. ATP + 3-(Methylthio)propanoate + CoA <=> AMP + Diphosphate + 3-(Methylthio)propanoyl-CoA (R10820, EC 6.2.1.44). Catalysed by 3-(methylthio)propionyl---CoA ligase: DM51_1150, DM51_5041.
3. 3-(Methylthio)propanoyl-CoA <=> 3-(Methylthio)acryloyl-CoA. 3-(Methylthio)propanoyl-CoA + Acceptor <=> 3-(Methylthio)acryloyl-CoA + Reduced acceptor (R11130, EC 1.3.99.41). Catalysed by 3-(methylsulfanyl)propanoyl-CoA dehydrogenase: DM51_205, DM51_3.
4. 3-(Methylthio)acryloyl-CoA <=> Methanethiol + Acetaldehyde. Reaction R10936. No gene is listed for this step.

## Further reactions
  3-Oxopropanoate <=> 3-Hydroxypropanoate. 3-Hydroxypropanoate + NADP+ <=> 3-Oxopropanoate + NADPH + H+ (R09289, EC 1.1.1.-). Catalysed by 3-hydroxypropanoate dehydrogenase: DM51_4995; 3-hydroxy acid dehydrogenase / malonic semialdehyde reductase: DM51_1734.
  3-Hydroxypropionyl-CoA <=> Propenoyl-CoA. 3-Hydroxypropionyl-CoA <=> Propenoyl-CoA + H2O (R03045, EC 4.2.1.17). Catalysed by enoyl-CoA hydratase: DM51_4266.
  (3S)-Citramalyl-CoA <=> Acetyl-CoA + Pyruvate (R00237, EC 4.1.3.25). Catalysed by (S)-citramalyl-CoA lyase: DM51_3351.
  trans,trans-Farnesyl diphosphate <=> Presqualene diphosphate. 2 trans,trans-Farnesyl diphosphate <=> Diphosphate + Presqualene diphosphate (R00702, EC 2.5.1.21). Catalysed by farnesyl-diphosphate farnesyltransferase: DM51_3534.
  Presqualene diphosphate <=> Squalene. Presqualene diphosphate + NADPH + H+ <=> Diphosphate + Squalene + NADP+ (R02872, EC 2.5.1.21). Catalysed by farnesyl-diphosphate farnesyltransferase: DM51_3534.
  2-Hydroxymuconate <=> gamma-Oxalocrotonate (R03966, EC 5.3.2.6). Catalysed by 4-oxalocrotonate tautomerase: DM51_4029.
  2-Hydroxy-5-methyl-cis,cis-muconate <=> 2-Oxo-5-methyl-cis-muconate (R05389, EC 5.3.2.6). Catalysed by 4-oxalocrotonate tautomerase: DM51_4029.
  3-Oxo-OPC8-CoA <=> OPC6-CoA. OPC6-CoA + Acetyl-CoA <=> CoA + 3-Oxo-OPC8-CoA (R07891, EC 2.3.1.16). Catalysed by acetyl-CoA acyltransferase: DM51_5.
  3-Oxo-OPC6-CoA <=> OPC4-CoA. OPC4-CoA + Acetyl-CoA <=> CoA + 3-Oxo-OPC6-CoA (R07895, EC 2.3.1.16). Catalysed by acetyl-CoA acyltransferase: DM51_5.
  3-Oxo-OPC4-CoA <=> (+)-7-Isojasmonic acid CoA. (+)-7-Isojasmonic acid CoA + Acetyl-CoA <=> CoA + 3-Oxo-OPC4-CoA (R07899, EC 2.3.1.16). Catalysed by acetyl-CoA acyltransferase: DM51_5.
  Acetoacetyl-CoA <=> (R)-3-Hydroxybutanoyl-CoA. (R)-3-Hydroxybutanoyl-CoA + NADP+ <=> Acetoacetyl-CoA + NADPH + H+ (R01977, EC 1.1.1.36). Catalysed by acetoacetyl-CoA reductase: phbB-1 (DM51_1040), phbB (DM51_3922).
  2-Oxoglutarate <=> L-Glutamate. L-Glutamate + NADP+ + H2O <=> 2-Oxoglutarate + Ammonia + NADPH + H+ (R00248, EC 1.4.1.13, 1.4.1.3). Catalysed by glutamate dehydrogenase (NAD(P)+): DM51_2076; glutamate synthase (NADPH) large chain: DM51_2365; glutamate synthase (NADPH) small chain: gltD (DM51_2364).
  D-Erythrose 4-phosphate + Glycerone phosphate <=> Sedoheptulose 1,7-bisphosphate. Sedoheptulose 1,7-bisphosphate <=> Glycerone phosphate + D-Erythrose 4-phosphate (R01829, EC 4.1.2.13). Catalysed by fructose-bisphosphate aldolase, class II: fba.
  5'-Methylthioadenosine <=> 5-Methylthio-D-ribose. 5'-Methylthioadenosine + H2O <=> Adenine + 5-Methylthio-D-ribose (R01401, EC 3.2.2.9). Catalysed by adenosylhomocysteine nucleosidase: mtnN (DM51_684).
  5'-Methylthioadenosine <=> S-Methyl-5-thio-D-ribose 1-phosphate. 5'-Methylthioadenosine + Orthophosphate <=> Adenine + S-Methyl-5-thio-D-ribose 1-phosphate (R01402, EC 2.4.2.28). Catalysed by purine-nucleoside/S-methyl-5'-thioadenosine phosphorylase / adenosine deaminase: DM51_1043.
  4-Methylthio-2-oxobutanoic acid <=> L-Methionine. 4-Methylthio-2-oxobutanoic acid + L-Glutamate <=> L-Methionine + 2-Oxoglutarate (R07396, EC 2.6.1.57). Catalysed by aromatic-amino-acid transaminase: DM51_4377, DM51_4571.
  Geranylgeranyl diphosphate <=> Prephytoene diphosphate. 2 Geranylgeranyl diphosphate <=> Diphosphate + Prephytoene diphosphate (R02065, EC 2.5.1.32). Catalysed by 15-cis-phytoene synthase: hpnD (DM51_1186).
  Prephytoene diphosphate <=> 15-cis-Phytoene. Prephytoene diphosphate <=> Diphosphate + 15-cis-Phytoene (R04218, EC 2.5.1.32). Catalysed by 15-cis-phytoene synthase: hpnD.
  trans-Anhydromevalonate 5-phosphate <=> Isopentenyl phosphate. trans-Anhydromevalonate 5-phosphate <=> Isopentenyl phosphate + CO2 (R12895, EC 4.1.1.126). Catalysed by flavin prenyltransferase: DM51_4226.
  5-Methylphenazine-1-carboxylate <=> Pyocyanine. 5-Methylphenazine-1-carboxylate + NADH + Oxygen <=> Pyocyanine + NAD+ + CO2 + H2O (R11346, EC 1.14.13.218). Catalysed by 5-methylphenazine-1-carboxylate 1-monooxygenase: DM51_4113.
  5-Oxopentanoate <=> Glutarate. 5-Oxopentanoate + NAD+ + H2O <=> Glutarate + NADH + H+ (R02401, EC 1.2.1.20). Catalysed by succinate-semialdehyde dehydrogenase / glutarate-semialdehyde dehydrogenase: gabD.
  Glutarate <=> Glutaryl-CoA. Glutarate + Succinyl-CoA <=> Glutaryl-CoA + Succinate (R13035, EC 2.8.3.-). Catalysed by glutaryl-CoA transferase: DM51_648.
  Glutaryl-CoA <=> Crotonoyl-CoA. Glutaryl-CoA + Electron-transferring flavoprotein <=> Crotonoyl-CoA + Reduced electron-transferring flavoprotein + CO2 (R02488, EC 1.3.8.6). Catalysed by glutaryl-CoA dehydrogenase: DM51_1722.
  Delta1-Piperideine-2-carboxylate <=> L-Pipecolate. L-Pipecolate + NADP+ <=> Delta1-Piperideine-2-carboxylate + NADPH + H+ (R02203, EC 1.5.1.1, 1.5.1.21). Catalysed by delta1-piperideine-2-carboxylate reductase: DM51_5067; 1-piperideine-2-carboxylate/1-pyrroline-2-carboxylate reductase [NAD(P)H]: DM51_4945.
  L-2-Aminoadipate 6-semialdehyde <=> L-2-Aminoadipate (R13037). Catalysed by L-aminoadipate-semialdehyde dehydrogenase: DM51_4479.
  L-2-Aminoadipate <=> 2-Oxoadipate. L-2-Aminoadipate + 2-Oxoglutarate <=> 2-Oxoadipate + L-Glutamate (R01939, EC 2.6.1.39). Catalysed by 2-aminoadipate transaminase: DM51_1622, DM51_4478.
  Hydroxypyruvate <=> D-Glycerate. D-Glycerate + NAD+ <=> Hydroxypyruvate + NADH + H+ (R01388, EC 1.1.1.81). Catalysed by glyoxylate/hydroxypyruvate/2-ketogluconate reductase: DM51_302.
  D-Glycerate <=> 2-Phospho-D-glycerate. D-Glycerate + ATP <=> 2-Phospho-D-glycerate + ADP (R08572, EC 2.7.1.165). Catalysed by glycerate 2-kinase: DM51_1174.
  2-Phosphoglycolate <=> Glycolate. 2-Phosphoglycolate + H2O <=> Glycolate + Orthophosphate (R01334, EC 3.1.3.18). Catalysed by phosphoglycolate phosphatase: gph (DM51_4256).
  Glycolate + Oxygen <=> Glyoxylate + Hydrogen peroxide (R00475, EC 1.1.3.15). Catalysed by glycolate dehydrogenase FAD-linked subunit: DM51_2055; glycolate dehydrogenase FAD-binding subunit: DM51_2054; glycolate dehydrogenase iron-sulfur subunit: DM51_2053.
  Glyoxylate + L-Glutamate <=> 2-Oxoglutarate + Glycine. Glycine + 2-Oxoglutarate <=> Glyoxylate + L-Glutamate (R00372, EC 2.6.1.-). Catalysed by 2-aminoadipate transaminase: DM51_1622, DM51_4478.
  Glyoxylate <=> Glycine. L-Alanine + Glyoxylate <=> Pyruvate + Glycine (R00369, EC 2.6.1.-). Catalysed by 2-aminoadipate transaminase: DM51_1622, DM51_4478.
  Hydroxypyruvate <=> D-Glycerate. D-Glycerate + NADP+ <=> Hydroxypyruvate + NADPH + H+ (R01392, EC 1.1.1.79, 1.1.1.81). Catalysed by glyoxylate/hydroxypyruvate/2-ketogluconate reductase: DM51_302.
  D-Ribulose 1-phosphate <=> Glycerone phosphate. D-Ribulose 1-phosphate <=> Glycerone phosphate + Glycolaldehyde (R12696, EC 4.1.2.17). Catalysed by L-fuculose-phosphate aldolase: DM51_1626.
  Demethylmenaquinol <=> Menaquinol. Demethylmenaquinol + S-Adenosyl-L-methionine <=> Menaquinol + S-Adenosyl-L-homocysteine (R09736, EC 2.1.1.163). Catalysed by demethylmenaquinone methyltransferase / 2-methoxy-6-polyprenyl-1,4-benzoquinol methylase: DM51_3160.
  Xylitol <=> D-Xylulose. Xylitol + NAD+ <=> D-Xylulose + NADH + H+ (R01896, EC 1.1.1.9). Catalysed by D-xylulose reductase: DM51_4751.
  D-Xylulose <=> D-Xylulose 5-phosphate. ATP + D-Xylulose <=> ADP + D-Xylulose 5-phosphate (R01639, EC 2.7.1.17). Catalysed by xylulokinase: xylB (DM51_138), xylB (DM51_4754).
  trans-Cinnamate <=> cis-3-(3-Carboxyethenyl)-3,5-cyclohexadiene-1,2-diol. trans-Cinnamate + Oxygen + NADH + H+ <=> cis-3-(3-Carboxyethenyl)-3,5-cyclohexadiene-1,2-diol + NAD+ (R06783, EC 1.14.12.19). Catalysed by 3-phenylpropionate/trans-cinnamate dioxygenase ferredoxin reductase component: DM51_4979; 3-phenylpropionate/trans-cinnamate dioxygenase ferredoxin component: DM51_4991.
  trans-3-Hydroxycinnamate <=> trans-2,3-Dihydroxycinnamate. trans-3-Hydroxycinnamate + Oxygen + NADH + H+ <=> trans-2,3-Dihydroxycinnamate + H2O + NAD+ (R06787, EC 1.14.13.127). Catalysed by 3-(3-hydroxy-phenyl)propionate hydroxylase: DM51_1717.
  p-Tolualdehyde <=> Toluate. p-Tolualdehyde + NADP+ + H2O <=> Toluate + NADPH + H+ (R05289, EC 1.2.1.28). Catalysed by benzaldehyde dehydrogenase (NAD): DM51_142.
  2-Methylbenzaldehyde <=> o-Toluate. 2-Methylbenzaldehyde + NADP+ + H2O <=> o-Toluate + NADPH + H+ (R05663, EC 1.2.1.28). Catalysed by benzaldehyde dehydrogenase (NAD): DM51_142.
  3-Methylbenzaldehyde <=> m-Methylbenzoate. 3-Methylbenzaldehyde + NADP+ + H2O <=> m-Methylbenzoate + NADPH + H+ (R05664, EC 1.2.1.28). Catalysed by benzaldehyde dehydrogenase (NAD): DM51_142.
  Tetracycline <=> Chlortetracycline. Tetracycline + FADH2 + Cl- + Oxygen + H+ <=> Chlortetracycline + FAD + 2 H2O (R11478, EC 1.14.19.49). Catalysed by tetracycline 7-halogenase / FADH2 O2-dependent halogenase: DM51_4862.
  3,4-Dihydroxy-L-phenylalanine <=> 4,5-seco-Dopa. 3,4-Dihydroxy-L-phenylalanine + Oxygen <=> 4,5-seco-Dopa (R08836, EC 1.13.11.-). Catalysed by 4,5-DOPA dioxygenase extradiol: DM51_4225.
  Isopenicillin N <=> Penicillin N (R04147, EC 5.1.1.17). Catalysed by isopenicillin-N epimerase: DM51_4398.
  Pyruvate <=> L-Alanine. L-Alanine + 2-Oxoglutarate <=> Pyruvate + L-Glutamate (R00258, EC 2.6.1.2). Catalysed by alanine-synthesizing transaminase: DM51_1099.
  N-Acetyl-L-citrulline <=> L-Citrulline. N-Acetyl-L-citrulline + H2O <=> Acetate + L-Citrulline (R09107, EC 3.5.1.16). Catalysed by acetylornithine deacetylase: argE.
  Anthraniloyl-CoA <=> 2-Methylquinolin-4-ol. Anthraniloyl-CoA + 2 Malonyl-CoA <=> 2-Methylquinolin-4-ol + 3 CO2 + 3 CoA (R12049, EC 2.3.1.-). Catalysed by acyl carrier protein: DM51_2496, acpP (DM51_322).
  Indoleglycerol phosphate <=> Indole. Indoleglycerol phosphate <=> Indole + D-Glyceraldehyde 3-phosphate (R02340, EC 4.2.1.20). Catalysed by tryptophan synthase alpha chain: trpA; tryptophan synthase beta chain: trpB.
  Acetate <=> Acetyl-CoA. ATP + Acetate + CoA <=> AMP + Diphosphate + Acetyl-CoA (R00235, EC 6.2.1.1). Catalysed by acetyl-CoA synthetase: acs (DM51_3486), DM51_571.
  L-Gulonate <=> L-Gulono-1,4-lactone. L-Gulono-1,4-lactone + H2O <=> L-Gulonate (R02933, EC 3.1.1.17). Catalysed by gluconolactonase: DM51_3814.
  5,10-Methylenetetrahydrofolate <=> 5-Methyltetrahydrofolate. 5-Methyltetrahydrofolate + NAD+ <=> 5,10-Methylenetetrahydrofolate + NADH + H+ (R07168, EC 1.5.1.54). Catalysed by methylenetetrahydrofolate reductase (NADH): metF (DM51_2457).
  L-4-Hydroxyphenylglycine + L-Arginine + L-Serine <=> Nocardicin G. 5 ATP + 3 L-4-Hydroxyphenylglycine + L-Arginine + L-Serine + H2O <=> 5 AMP + 5 Diphosphate + Nocardicin G + L-4-Hydroxyphenylglycyl-L-arginine (R10880). Catalysed by MbtH protein: DM51_4786, DM51_856, DM51_917.
  5-Aminopentanal <=> 5-Aminopentanoate. 5-Aminopentanal + NAD+ + H2O <=> 5-Aminopentanoate + NADH + H+ (R12215, EC 1.2.1.19). Catalysed by aminobutyraldehyde dehydrogenase: DM51_5089.
  Phosphoenolpyruvate <=> 3-Phosphonopyruvate (R00661, EC 5.4.2.9). Catalysed by phosphoenolpyruvate phosphomutase: aepX (DM51_3461).
  3-Phosphonopyruvate <=> Phosphonoacetaldehyde. 3-Phosphonopyruvate <=> Phosphonoacetaldehyde + CO2 (R04053, EC 4.1.1.82). Catalysed by phosphonopyruvate decarboxylase: aepY (DM51_3462).
  Thiamin monophosphate <=> Thiamine. Thiamin monophosphate + H2O <=> Thiamine + Orthophosphate (R02135, EC 3.1.3.1, 3.1.3.100). Catalysed by alkaline phosphatase: DM51_3087, DM51_3088; ribosome biogenesis GTPase / thiamine phosphate phosphatase: rsgA (DM51_188).
  2-trans,6-trans-Farnesal <=> Farnesoic acid. 2-trans,6-trans-Farnesal + NAD+ + H2O <=> Farnesoic acid + NADH + H+ (R08146, EC 1.2.1.3). Catalysed by aldehyde dehydrogenase (NAD+): DM51_1025, DM51_505.
  3-Ureidopropionate <=> beta-Alanine. 3-Ureidopropionate + H2O <=> beta-Alanine + CO2 + Ammonia (R00905, EC 3.5.1.6). Catalysed by beta-ureidopropionase / N-carbamoyl-L-amino-acid hydrolase: DM51_1863.
  (R)-3-Ureidoisobutyrate <=> (R)-3-Amino-2-methylpropanoate. (R)-3-Ureidoisobutyrate + H2O <=> (R)-3-Amino-2-methylpropanoate + CO2 + Ammonia (R04666, EC 3.5.1.6). Catalysed by beta-ureidopropionase / N-carbamoyl-L-amino-acid hydrolase: DM51_1863.
  L-Threonine <=> 2-Oxobutanoate. L-Threonine <=> 2-Oxobutanoate + Ammonia (R00996, EC 4.3.1.19). Catalysed by threonine dehydratase: psdht, ilvA.
  (Gal)1 (GlcNAc)2 (S)1 <=> (Gal)1 (GlcNAc)1 (S)1. G13074 + H2O <=> G01391 + N-Acetyl-D-glucosamine (R07809, EC 3.2.1.52). Catalysed by hexosaminidase: chb (DM51_2769).
  (Gal)1 (GlcNAc)2 (S)2 <=> (Gal)1 (GlcNAc)1 (S)1. G13073 + H2O <=> G01391 + N-Acetyl-D-glucosamine 6-sulfate (R07810, EC 3.2.1.52). Catalysed by hexosaminidase: chb.
  S-Adenosyl-L-homocysteine <=> S-Ribosyl-L-homocysteine. S-Adenosyl-L-homocysteine + H2O <=> S-Ribosyl-L-homocysteine + Adenine (R00194, EC 3.2.2.9). Catalysed by adenosylhomocysteine nucleosidase: mtnN.
  7,8-Dihydroneopterin 3'-triphosphate <=> 6-Pyruvoyltetrahydropterin. 7,8-Dihydroneopterin 3'-triphosphate <=> 6-Pyruvoyltetrahydropterin + Triphosphate (R04286, EC 4.2.3.12). Catalysed by 6-pyruvoyltetrahydropterin/6-carboxytetrahydropterin synthase: queD.
  L-Serine <=> O-Acetyl-L-serine. L-Serine + Acetyl-CoA <=> O-Acetyl-L-serine + CoA (R00586, EC 2.3.1.30). Catalysed by serine O-acetyltransferase: cysE (DM51_1353), DM51_3817, DM51_4615.
  Ammonia <=> L-Glutamine. ATP + L-Glutamate + Ammonia <=> ADP + Orthophosphate + L-Glutamine (R00253, EC 6.3.1.2). Catalysed by glutamine synthetase: glnA (DM51_1430), DM51_431.
  (2R)-3-Sulfolactate <=> 3-Sulfopyruvate. (2R)-3-Sulfolactate + NAD+ <=> 3-Sulfopyruvate + NADH + H+ (R07136, EC 1.1.1.37). Catalysed by malate dehydrogenase: mdh.
  L-Aspartate 4-semialdehyde <=> L-2,4-Diaminobutanoate. L-Glutamate + L-Aspartate 4-semialdehyde <=> 2-Oxoglutarate + L-2,4-Diaminobutanoate (R06977, EC 2.6.1.76). Catalysed by diaminobutyrate-2-oxoglutarate transaminase: DM51_2745, DM51_3347.
  3-Oxopropanoate <=> Acetyl-CoA. 3-Oxopropanoate + CoA + NAD+ <=> Acetyl-CoA + CO2 + NADH + H+ (R00705, EC 1.2.1.18, 1.2.1.27). Catalysed by malonate-semialdehyde dehydrogenase (acetylating) / methylmalonate-semialdehyde dehydrogenase: mmsA (DM51_2544), mmsA (DM51_5030).
  3-Oxopropanoate <=> Acetyl-CoA. 3-Oxopropanoate + CoA + NADP+ <=> Acetyl-CoA + CO2 + NADPH + H+ (R00706, EC 1.2.1.18). Catalysed by malonate-semialdehyde dehydrogenase (acetylating) / methylmalonate-semialdehyde dehydrogenase: mmsA.
  D-Altronate <=> 2-Dehydro-3-deoxy-D-gluconate. D-Altronate <=> 2-Dehydro-3-deoxy-D-gluconate + H2O (R01540, EC 4.2.1.7). Catalysed by altronate dehydratase small subunit: DM51_4355; altronate dehydratase large subunit: DM51_4356.
  3-Aminopropanal <=> beta-Alanine. 3-Aminopropanal + NAD+ + H2O <=> beta-Alanine + NADH + H+ (R00904, EC 1.2.1.3). Catalysed by aldehyde dehydrogenase (NAD+): DM51_1025, DM51_505.
  8-Amino-7-(carboxyamino)nonanoate <=> Dethiobiotin. 8-Amino-7-(carboxyamino)nonanoate + ATP <=> Dethiobiotin + ADP + Orthophosphate (R12934, EC 6.3.3.3). Catalysed by dethiobiotin synthetase: bioD.
